SRR9206046.asm1 (Gibbons-Lab/2021_microbiome_course_data): Glycine and Serine Metabolism
Organism: an organism or community that the file does not name
14 reactions and 15 genes.
The model file names no subsystems; reactions are grouped by the subsystem or pathway that their identifiers have in BiGG, VMH, KEGG or MetaCyc, so a group may be only a fragment of its pathway.

1. 4-hydroxy-L-threonine aldolase
   4-Hydroxy-L-threonine <-> Glycolaldehyde + Glycine  (cytosol)

2. Glycine hydroxymethyltransferase, reversible, EC 2.1.2.1
   L-Serine + 5,6,7,8-Tetrahydrofolate <-> Glycine + H2O + 5,10-Methylenetetrahydrofolate  (cytosol)
   Genes: k141_37_58

3. Glycine C-acetyltransferase, EC 2.3.1.29, 2.3.1.37
   Acetyl-CoA + Glycine <-> L-2-Amino-3-oxobutanoate + Coenzyme A  (cytosol)
   Genes: k141_32_69

4. (S)-alpha-hydroxyglutarate dehydrogenase, EC 1.1.1.272, 1.1.1.399
   (S)-2-Hydroxyglutarate + Nicotinamide adenine dinucleotide <-> 2-Oxoglutarate + H+ + Nicotinamide adenine dinucleotide - reduced  (cytosol)
   Genes: k141_0_41

5. D-serine dehydrogenase
   Nicotinamide adenine dinucleotide phosphate + D-Serine <-> 2-Aminomalonate semialdehyde + H+ + Nicotinamide adenine dinucleotide phosphate - reduced  (cytosol)
   Genes: k141_54_165

6. L-serine dehydrogenase, EC 1.1.1.276
   Nicotinamide adenine dinucleotide phosphate + L-Serine <-> 2-Aminomalonate semialdehyde + H+ + Nicotinamide adenine dinucleotide phosphate - reduced  (cytosol)
   Genes: k141_54_165

7. Homoserine dehydrogenase  NADH   irreversible, EC 1.1.1.3
   L-Aspartate 4-semialdehyde + H+ + Nicotinamide adenine dinucleotide - reduced -> L-Homoserine + Nicotinamide adenine dinucleotide  (cytosol)
   Genes: k141_48_127

8. Phosphoglycerate dehydrogenase, EC 1.1.1.95
   3-Phospho-D-glycerate + Nicotinamide adenine dinucleotide -> 3-Phosphohydroxypyruvate + H+ + Nicotinamide adenine dinucleotide - reduced  (cytosol)
   Genes: k141_0_41 or k141_35_55 or k141_48_116 or k141_48_158

9. Phosphoserine transaminase, EC 2.6.1.52
   3-Phosphohydroxypyruvate + L-Glutamate -> 2-Oxoglutarate + O-Phospho-L-serine  (cytosol)
   Genes: k141_48_159

10. Phosphoserine phosphatase (L-serine), EC 3.1.3.3
   H2O + O-Phospho-L-serine -> Phosphate + L-Serine  (cytosol)
   Genes: k141_48_217

11. L-serine deaminase, EC 4.3.1.15, 4.3.1.17, 4.3.1.19
   L-Serine -> Ammonium + Pyruvate  (cytosol)
   Genes: k141_0_64 or k141_64_434

12. Phospho-L-serine phosphatase (periplasmic), EC 3.1.3.3
   H2O + O-Phospho-L-serine -> Phosphate + L-Serine  (periplasm)
   Genes: k141_49_67

13. D-serine deaminase, EC 4.3.1.18
   D-Serine -> Ammonium + Pyruvate  (cytosol)
   Genes: k141_0_64

14. L-threonine dehydrogenase, EC 1.1.1.103
   Nicotinamide adenine dinucleotide + L-Threonine -> L-2-Amino-3-oxobutanoate + H+ + Nicotinamide adenine dinucleotide - reduced  (cytosol)
   Genes: k141_63_27 or k141_64_245